superpathway of chorismate metabolism in Lactiplantibacillus plantarum
Subsystem of Lactobacillus plantarum strain RI-510 (Tjmoutinho/Lactobacillus), a genome-scale metabolic model of Lactiplantibacillus plantarum. It holds 3 reactions and 2 genes.
The model file names no subsystems; reactions are grouped by the subsystem or pathway that their identifiers have in BiGG, VMH, KEGG or MetaCyc, so a group may be only a fragment of its pathway.

reaction | equation | compartment | EC | gene rule | PMID
rxn00299_c: GTP 7,8-8,9-dihydrolase | H2O + GTP => Formate + H+ + 7,8-Dihydroneopterin 3'-triphosphate | cytosol | 3.5.4.16 | 1590_._373_._peg_._3356 or 1590_._373_._peg_._2433 | -
rxn08333_c: 1,4-dihydroxy-2-naphthoate octaprenyltransferase | 1-4-Dihydroxy-2-naphthoate + Farnesylfarnesylgeraniol => CO2 + PPi + 2-Demethylmenaquinol 8 | cytosol | 2.5.1.74 | - | -
rxn08130_c: S-adenosylmethione:2-demthylmenaquinole methyltransferase (menaquinone 8) | S-Adenosyl-L-methionine + 2-Demethylmenaquinol 8 => S-Adenosyl-homocysteine + H+ + Menaquinol 8 | cytosol | 2.1.1.163 | - | -

Genes: 1590_._373_._peg_._3356, 1590_._373_._peg_._2433